One subsystem of Published model iVM679, a genome-scale metabolic model of an organism that the file does not name: 1 reaction.
The model file names no subsystems; reactions are grouped by the subsystem or pathway that their identifiers have in BiGG, VMH, KEGG or MetaCyc, so a group may be only a fragment of its pathway.

- akg + coa + fdxox + h → co2 + fdxrd + succoa in the cytoplasm. ferredoxin oxidoreductase, no gene assigned.

Subsystem: Flavonoid, isoflavonoid, and polyphenol metabolism